Phosphatidate phosphatase LPIN1 (gene LPIN1, UniProt Q14693, HMDBP11805, locus 2p25.1); also called Lipin-1 (part 31 of 86)

Organism: Homo sapiens

Pathways
De Novo Triacylglycerol Biosynthesis TG(18:4(6Z,9Z,12Z,15Z)/18:1(11Z)/20:5(5Z,8Z,11Z,14Z,17Z)) (SMP25815); De Novo Triacylglycerol Biosynthesis TG(18:4(6Z,9Z,12Z,15Z)/18:1(11Z)/22:5(7Z,10Z,13Z,16Z,19Z)) (SMP25816); De Novo Triacylglycerol Biosynthesis TG(18:4(6Z,9Z,12Z,15Z)/18:1(11Z)/22:6(4Z,7Z,10Z,13Z,16Z,19Z)) (SMP25817); De Novo Triacylglycerol Biosynthesis TG(18:4(6Z,9Z,12Z,15Z)/18:1(9Z)/18:4(6Z,9Z,12Z,15Z)) (SMP25818); De Novo Triacylglycerol Biosynthesis TG(18:4(6Z,9Z,12Z,15Z)/18:1(9Z)/20:4(8Z,11Z,14Z,17Z)) (SMP25819); De Novo Triacylglycerol Biosynthesis TG(18:4(6Z,9Z,12Z,15Z)/18:1(9Z)/20:5(5Z,8Z,11Z,14Z,17Z)) (SMP25820); De Novo Triacylglycerol Biosynthesis TG(18:4(6Z,9Z,12Z,15Z)/18:1(9Z)/22:5(7Z,10Z,13Z,16Z,19Z)) (SMP25821); De Novo Triacylglycerol Biosynthesis TG(18:4(6Z,9Z,12Z,15Z)/18:1(9Z)/22:6(4Z,7Z,10Z,13Z,16Z,19Z)) (SMP25822); De Novo Triacylglycerol Biosynthesis TG(18:4(6Z,9Z,12Z,15Z)/18:2(9Z,12Z)/18:4(6Z,9Z,12Z,15Z)) (SMP25843); De Novo Triacylglycerol Biosynthesis TG(18:4(6Z,9Z,12Z,15Z)/18:2(9Z,12Z)/20:4(8Z,11Z,14Z,17Z)) (SMP25844); De Novo Triacylglycerol Biosynthesis TG(18:4(6Z,9Z,12Z,15Z)/18:2(9Z,12Z)/20:5(5Z,8Z,11Z,14Z,17Z)) (SMP25845); De Novo Triacylglycerol Biosynthesis TG(18:4(6Z,9Z,12Z,15Z)/18:2(9Z,12Z)/22:5(7Z,10Z,13Z,16Z,19Z)) (SMP25846); De Novo Triacylglycerol Biosynthesis TG(18:4(6Z,9Z,12Z,15Z)/18:2(9Z,12Z)/22:6(4Z,7Z,10Z,13Z,16Z,19Z)) (SMP25847); De Novo Triacylglycerol Biosynthesis TG(18:4(6Z,9Z,12Z,15Z)/18:3(6Z,9Z,12Z)/18:4(6Z,9Z,12Z,15Z)) (SMP25848); De Novo Triacylglycerol Biosynthesis TG(18:4(6Z,9Z,12Z,15Z)/18:3(6Z,9Z,12Z)/20:4(8Z,11Z,14Z,17Z)) (SMP25849); De Novo Triacylglycerol Biosynthesis TG(18:4(6Z,9Z,12Z,15Z)/18:3(6Z,9Z,12Z)/20:5(5Z,8Z,11Z,14Z,17Z)) (SMP25850); De Novo Triacylglycerol Biosynthesis TG(18:4(6Z,9Z,12Z,15Z)/18:3(6Z,9Z,12Z)/22:5(7Z,10Z,13Z,16Z,19Z)) (SMP25851); De Novo Triacylglycerol Biosynthesis TG(18:4(6Z,9Z,12Z,15Z)/18:3(6Z,9Z,12Z)/22:6(4Z,7Z,10Z,13Z,16Z,19Z)) (SMP25852); De Novo Triacylglycerol Biosynthesis TG(18:4(6Z,9Z,12Z,15Z)/18:3(9Z,12Z,15Z)/18:4(6Z,9Z,12Z,15Z)) (SMP25873); De Novo Triacylglycerol Biosynthesis TG(18:4(6Z,9Z,12Z,15Z)/18:3(9Z,12Z,15Z)/20:4(8Z,11Z,14Z,17Z)) (SMP25874); De Novo Triacylglycerol Biosynthesis TG(18:4(6Z,9Z,12Z,15Z)/18:3(9Z,12Z,15Z)/20:5(5Z,8Z,11Z,14Z,17Z)) (SMP25875); De Novo Triacylglycerol Biosynthesis TG(18:4(6Z,9Z,12Z,15Z)/18:3(9Z,12Z,15Z)/22:5(7Z,10Z,13Z,16Z,19Z)) (SMP25876); De Novo Triacylglycerol Biosynthesis TG(18:4(6Z,9Z,12Z,15Z)/18:3(9Z,12Z,15Z)/22:6(4Z,7Z,10Z,13Z,16Z,19Z)) (SMP25877); De Novo Triacylglycerol Biosynthesis TG(18:4(6Z,9Z,12Z,15Z)/18:4(6Z,9Z,12Z,15Z)/18:4(6Z,9Z,12Z,15Z)) (SMP25878); De Novo Triacylglycerol Biosynthesis TG(18:4(6Z,9Z,12Z,15Z)/18:4(6Z,9Z,12Z,15Z)/20:4(8Z,11Z,14Z,17Z)) (SMP25879); De Novo Triacylglycerol Biosynthesis TG(18:4(6Z,9Z,12Z,15Z)/18:4(6Z,9Z,12Z,15Z)/20:5(5Z,8Z,11Z,14Z,17Z)) (SMP25880); De Novo Triacylglycerol Biosynthesis TG(18:4(6Z,9Z,12Z,15Z)/18:4(6Z,9Z,12Z,15Z)/22:5(7Z,10Z,13Z,16Z,19Z)) (SMP25881); De Novo Triacylglycerol Biosynthesis TG(18:4(6Z,9Z,12Z,15Z)/18:4(6Z,9Z,12Z,15Z)/22:6(4Z,7Z,10Z,13Z,16Z,19Z)) (SMP25882); De Novo Triacylglycerol Biosynthesis TG(18:4(6Z,9Z,12Z,15Z)/20:0/18:4(6Z,9Z,12Z,15Z)) (SMP25788); De Novo Triacylglycerol Biosynthesis TG(18:4(6Z,9Z,12Z,15Z)/20:0/20:4(8Z,11Z,14Z,17Z)) (SMP25789); De Novo Triacylglycerol Biosynthesis TG(18:4(6Z,9Z,12Z,15Z)/20:0/20:5(5Z,8Z,11Z,14Z,17Z)) (SMP25790); De Novo Triacylglycerol Biosynthesis TG(18:4(6Z,9Z,12Z,15Z)/20:0/22:5(7Z,10Z,13Z,16Z,19Z)) (SMP25791); De Novo Triacylglycerol Biosynthesis TG(18:4(6Z,9Z,12Z,15Z)/20:0/22:6(4Z,7Z,10Z,13Z,16Z,19Z)) (SMP25792); De Novo Triacylglycerol Biosynthesis TG(18:4(6Z,9Z,12Z,15Z)/20:1(11Z)/18:4(6Z,9Z,12Z,15Z)) (SMP25823); De Novo Triacylglycerol Biosynthesis TG(18:4(6Z,9Z,12Z,15Z)/20:1(11Z)/20:4(8Z,11Z,14Z,17Z)) (SMP25824); De Novo Triacylglycerol Biosynthesis TG(18:4(6Z,9Z,12Z,15Z)/20:1(11Z)/20:5(5Z,8Z,11Z,14Z,17Z)) (SMP25825); De Novo Triacylglycerol Biosynthesis TG(18:4(6Z,9Z,12Z,15Z)/20:1(11Z)/22:5(7Z,10Z,13Z,16Z,19Z)) (SMP25826); De Novo Triacylglycerol Biosynthesis TG(18:4(6Z,9Z,12Z,15Z)/20:1(11Z)/22:6(4Z,7Z,10Z,13Z,16Z,19Z)) (SMP25827); De Novo Triacylglycerol Biosynthesis TG(18:4(6Z,9Z,12Z,15Z)/20:2(11Z,14Z)/18:4(6Z,9Z,12Z,15Z)) (SMP33391); De Novo Triacylglycerol Biosynthesis TG(18:4(6Z,9Z,12Z,15Z)/20:2(11Z,14Z)/20:4(8Z,11Z,14Z,17Z)) (SMP33392); De Novo Triacylglycerol Biosynthesis TG(18:4(6Z,9Z,12Z,15Z)/20:2(11Z,14Z)/20:5(5Z,8Z,11Z,14Z,17Z)) (SMP33393); De Novo Triacylglycerol Biosynthesis TG(18:4(6Z,9Z,12Z,15Z)/20:2(11Z,14Z)/22:5(7Z,10Z,13Z,16Z,19Z)) (SMP33394); De Novo Triacylglycerol Biosynthesis TG(18:4(6Z,9Z,12Z,15Z)/20:2(11Z,14Z)/22:6(4Z,7Z,10Z,13Z,16Z,19Z)) (SMP33395); De Novo Triacylglycerol Biosynthesis TG(18:4(6Z,9Z,12Z,15Z)/20:3(5Z,8Z,11Z)/18:4(6Z,9Z,12Z,15Z)) (SMP25828); De Novo Triacylglycerol Biosynthesis TG(18:4(6Z,9Z,12Z,15Z)/20:3(5Z,8Z,11Z)/20:4(8Z,11Z,14Z,17Z)) (SMP25829); De Novo Triacylglycerol Biosynthesis TG(18:4(6Z,9Z,12Z,15Z)/20:3(5Z,8Z,11Z)/20:5(5Z,8Z,11Z,14Z,17Z)) (SMP25830); De Novo Triacylglycerol Biosynthesis TG(18:4(6Z,9Z,12Z,15Z)/20:3(5Z,8Z,11Z)/22:5(7Z,10Z,13Z,16Z,19Z)) (SMP25831); De Novo Triacylglycerol Biosynthesis TG(18:4(6Z,9Z,12Z,15Z)/20:3(5Z,8Z,11Z)/22:6(4Z,7Z,10Z,13Z,16Z,19Z)) (SMP25832); De Novo Triacylglycerol Biosynthesis TG(18:4(6Z,9Z,12Z,15Z)/20:3(8Z,11Z,14Z)/18:4(6Z,9Z,12Z,15Z)) (SMP33396); De Novo Triacylglycerol Biosynthesis TG(18:4(6Z,9Z,12Z,15Z)/20:3(8Z,11Z,14Z)/20:4(8Z,11Z,14Z,17Z)) (SMP33397); De Novo Triacylglycerol Biosynthesis TG(18:4(6Z,9Z,12Z,15Z)/20:3(8Z,11Z,14Z)/20:5(5Z,8Z,11Z,14Z,17Z)) (SMP33398); De Novo Triacylglycerol Biosynthesis TG(18:4(6Z,9Z,12Z,15Z)/20:3(8Z,11Z,14Z)/22:5(7Z,10Z,13Z,16Z,19Z)) (SMP33399); De Novo Triacylglycerol Biosynthesis TG(18:4(6Z,9Z,12Z,15Z)/20:3(8Z,11Z,14Z)/22:6(4Z,7Z,10Z,13Z,16Z,19Z)) (SMP33400); De Novo Triacylglycerol Biosynthesis TG(18:4(6Z,9Z,12Z,15Z)/20:4(5Z,8Z,11Z,14Z)/18:4(6Z,9Z,12Z,15Z)) (SMP25853); De Novo Triacylglycerol Biosynthesis TG(18:4(6Z,9Z,12Z,15Z)/20:4(5Z,8Z,11Z,14Z)/20:4(8Z,11Z,14Z,17Z)) (SMP25854); De Novo Triacylglycerol Biosynthesis TG(18:4(6Z,9Z,12Z,15Z)/20:4(5Z,8Z,11Z,14Z)/20:5(5Z,8Z,11Z,14Z,17Z)) (SMP25855); De Novo Triacylglycerol Biosynthesis TG(18:4(6Z,9Z,12Z,15Z)/20:4(5Z,8Z,11Z,14Z)/22:5(7Z,10Z,13Z,16Z,19Z)) (SMP25856); De Novo Triacylglycerol Biosynthesis TG(18:4(6Z,9Z,12Z,15Z)/20:4(5Z,8Z,11Z,14Z)/22:6(4Z,7Z,10Z,13Z,16Z,19Z)) (SMP25857); De Novo Triacylglycerol Biosynthesis TG(18:4(6Z,9Z,12Z,15Z)/20:4(8Z,11Z,14Z,17Z)/18:4(6Z,9Z,12Z,15Z)) (SMP25883); De Novo Triacylglycerol Biosynthesis TG(18:4(6Z,9Z,12Z,15Z)/20:4(8Z,11Z,14Z,17Z)/20:4(8Z,11Z,14Z,17Z)) (SMP25884); De Novo Triacylglycerol Biosynthesis TG(18:4(6Z,9Z,12Z,15Z)/20:4(8Z,11Z,14Z,17Z)/20:5(5Z,8Z,11Z,14Z,17Z)) (SMP25885); De Novo Triacylglycerol Biosynthesis TG(18:4(6Z,9Z,12Z,15Z)/20:4(8Z,11Z,14Z,17Z)/22:5(7Z,10Z,13Z,16Z,19Z)) (SMP25886); De Novo Triacylglycerol Biosynthesis TG(18:4(6Z,9Z,12Z,15Z)/20:4(8Z,11Z,14Z,17Z)/22:6(4Z,7Z,10Z,13Z,16Z,19Z)) (SMP25887); De Novo Triacylglycerol Biosynthesis TG(18:4(6Z,9Z,12Z,15Z)/20:5(5Z,8Z,11Z,14Z,17Z)/18:4(6Z,9Z,12Z,15Z)) (SMP25888); De Novo Triacylglycerol Biosynthesis TG(18:4(6Z,9Z,12Z,15Z)/20:5(5Z,8Z,11Z,14Z,17Z)/20:4(8Z,11Z,14Z,17Z)) (SMP25889); De Novo Triacylglycerol Biosynthesis TG(18:4(6Z,9Z,12Z,15Z)/20:5(5Z,8Z,11Z,14Z,17Z)/20:5(5Z,8Z,11Z,14Z,17Z)) (SMP25890); De Novo Triacylglycerol Biosynthesis TG(18:4(6Z,9Z,12Z,15Z)/20:5(5Z,8Z,11Z,14Z,17Z)/22:5(7Z,10Z,13Z,16Z,19Z)) (SMP25891); De Novo Triacylglycerol Biosynthesis TG(18:4(6Z,9Z,12Z,15Z)/20:5(5Z,8Z,11Z,14Z,17Z)/22:6(4Z,7Z,10Z,13Z,16Z,19Z)) (SMP25892); De Novo Triacylglycerol Biosynthesis TG(18:4(6Z,9Z,12Z,15Z)/22:0/18:4(6Z,9Z,12Z,15Z)) (SMP25793); De Novo Triacylglycerol Biosynthesis TG(18:4(6Z,9Z,12Z,15Z)/22:0/20:4(8Z,11Z,14Z,17Z)) (SMP25794); De Novo Triacylglycerol Biosynthesis TG(18:4(6Z,9Z,12Z,15Z)/22:0/20:5(5Z,8Z,11Z,14Z,17Z)) (SMP25795); De Novo Triacylglycerol Biosynthesis TG(18:4(6Z,9Z,12Z,15Z)/22:0/22:5(7Z,10Z,13Z,16Z,19Z)) (SMP25796); De Novo Triacylglycerol Biosynthesis TG(18:4(6Z,9Z,12Z,15Z)/22:0/22:6(4Z,7Z,10Z,13Z,16Z,19Z)) (SMP25797); De Novo Triacylglycerol Biosynthesis TG(18:4(6Z,9Z,12Z,15Z)/22:1(13Z)/18:4(6Z,9Z,12Z,15Z)) (SMP25833); De Novo Triacylglycerol Biosynthesis TG(18:4(6Z,9Z,12Z,15Z)/22:1(13Z)/20:4(8Z,11Z,14Z,17Z)) (SMP25834); De Novo Triacylglycerol Biosynthesis TG(18:4(6Z,9Z,12Z,15Z)/22:1(13Z)/20:5(5Z,8Z,11Z,14Z,17Z)) (SMP25835); De Novo Triacylglycerol Biosynthesis TG(18:4(6Z,9Z,12Z,15Z)/22:1(13Z)/22:5(7Z,10Z,13Z,16Z,19Z)) (SMP25836); De Novo Triacylglycerol Biosynthesis TG(18:4(6Z,9Z,12Z,15Z)/22:1(13Z)/22:6(4Z,7Z,10Z,13Z,16Z,19Z)) (SMP25837); De Novo Triacylglycerol Biosynthesis TG(18:4(6Z,9Z,12Z,15Z)/22:2(13Z,16Z)/18:4(6Z,9Z,12Z,15Z)) (SMP25858); De Novo Triacylglycerol Biosynthesis TG(18:4(6Z,9Z,12Z,15Z)/22:2(13Z,16Z)/20:4(8Z,11Z,14Z,17Z)) (SMP25859); De Novo Triacylglycerol Biosynthesis TG(18:4(6Z,9Z,12Z,15Z)/22:2(13Z,16Z)/20:5(5Z,8Z,11Z,14Z,17Z)) (SMP25860); De Novo Triacylglycerol Biosynthesis TG(18:4(6Z,9Z,12Z,15Z)/22:2(13Z,16Z)/22:5(7Z,10Z,13Z,16Z,19Z)) (SMP25861); De Novo Triacylglycerol Biosynthesis TG(18:4(6Z,9Z,12Z,15Z)/22:2(13Z,16Z)/22:6(4Z,7Z,10Z,13Z,16Z,19Z)) (SMP25862); De Novo Triacylglycerol Biosynthesis TG(18:4(6Z,9Z,12Z,15Z)/22:4(7Z,10Z,13Z,16Z)/18:4(6Z,9Z,12Z,15Z)) (SMP25863); De Novo Triacylglycerol Biosynthesis TG(18:4(6Z,9Z,12Z,15Z)/22:4(7Z,10Z,13Z,16Z)/20:4(8Z,11Z,14Z,17Z)) (SMP25864); De Novo Triacylglycerol Biosynthesis TG(18:4(6Z,9Z,12Z,15Z)/22:4(7Z,10Z,13Z,16Z)/20:5(5Z,8Z,11Z,14Z,17Z)) (SMP25865); De Novo Triacylglycerol Biosynthesis TG(18:4(6Z,9Z,12Z,15Z)/22:4(7Z,10Z,13Z,16Z)/22:5(7Z,10Z,13Z,16Z,19Z)) (SMP25866); De Novo Triacylglycerol Biosynthesis TG(18:4(6Z,9Z,12Z,15Z)/22:4(7Z,10Z,13Z,16Z)/22:6(4Z,7Z,10Z,13Z,16Z,19Z)) (SMP25867); De Novo Triacylglycerol Biosynthesis TG(18:4(6Z,9Z,12Z,15Z)/22:5(4Z,7Z,10Z,13Z,16Z)/18:4(6Z,9Z,12Z,15Z)) (SMP25868); De Novo Triacylglycerol Biosynthesis TG(18:4(6Z,9Z,12Z,15Z)/22:5(4Z,7Z,10Z,13Z,16Z)/20:4(8Z,11Z,14Z,17Z)) (SMP25869); De Novo Triacylglycerol Biosynthesis TG(18:4(6Z,9Z,12Z,15Z)/22:5(4Z,7Z,10Z,13Z,16Z)/20:5(5Z,8Z,11Z,14Z,17Z)) (SMP25870); De Novo Triacylglycerol Biosynthesis TG(18:4(6Z,9Z,12Z,15Z)/22:5(4Z,7Z,10Z,13Z,16Z)/22:5(7Z,10Z,13Z,16Z,19Z)) (SMP25871); De Novo Triacylglycerol Biosynthesis TG(18:4(6Z,9Z,12Z,15Z)/22:5(4Z,7Z,10Z,13Z,16Z)/22:6(4Z,7Z,10Z,13Z,16Z,19Z)) (SMP25872); De Novo Triacylglycerol Biosynthesis TG(18:4(6Z,9Z,12Z,15Z)/22:5(7Z,10Z,13Z,16Z,19Z)/18:4(6Z,9Z,12Z,15Z)) (SMP25893); De Novo Triacylglycerol Biosynthesis TG(18:4(6Z,9Z,12Z,15Z)/22:5(7Z,10Z,13Z,16Z,19Z)/20:4(8Z,11Z,14Z,17Z)) (SMP25894); De Novo Triacylglycerol Biosynthesis TG(18:4(6Z,9Z,12Z,15Z)/22:5(7Z,10Z,13Z,16Z,19Z)/20:5(5Z,8Z,11Z,14Z,17Z)) (SMP25895); De Novo Triacylglycerol Biosynthesis TG(18:4(6Z,9Z,12Z,15Z)/22:5(7Z,10Z,13Z,16Z,19Z)/22:5(7Z,10Z,13Z,16Z,19Z)) (SMP25896); De Novo Triacylglycerol Biosynthesis TG(18:4(6Z,9Z,12Z,15Z)/22:5(7Z,10Z,13Z,16Z,19Z)/22:6(4Z,7Z,10Z,13Z,16Z,19Z)) (SMP25897); De Novo Triacylglycerol Biosynthesis TG(18:4(6Z,9Z,12Z,15Z)/22:6(4Z,7Z,10Z,13Z,16Z,19Z)/18:4(6Z,9Z,12Z,15Z)) (SMP25898); De Novo Triacylglycerol Biosynthesis TG(18:4(6Z,9Z,12Z,15Z)/22:6(4Z,7Z,10Z,13Z,16Z,19Z)/20:4(8Z,11Z,14Z,17Z)) (SMP25899); De Novo Triacylglycerol Biosynthesis TG(18:4(6Z,9Z,12Z,15Z)/22:6(4Z,7Z,10Z,13Z,16Z,19Z)/20:5(5Z,8Z,11Z,14Z,17Z)) (SMP25900); De Novo Triacylglycerol Biosynthesis TG(18:4(6Z,9Z,12Z,15Z)/22:6(4Z,7Z,10Z,13Z,16Z,19Z)/22:5(7Z,10Z,13Z,16Z,19Z)) (SMP25901); De Novo Triacylglycerol Biosynthesis TG(18:4(6Z,9Z,12Z,15Z)/22:6(4Z,7Z,10Z,13Z,16Z,19Z)/22:6(4Z,7Z,10Z,13Z,16Z,19Z)) (SMP25902); De Novo Triacylglycerol Biosynthesis TG(18:4(6Z,9Z,12Z,15Z)/24:0/18:4(6Z,9Z,12Z,15Z)) (SMP25798); De Novo Triacylglycerol Biosynthesis TG(18:4(6Z,9Z,12Z,15Z)/24:0/20:4(8Z,11Z,14Z,17Z)) (SMP25799); De Novo Triacylglycerol Biosynthesis TG(18:4(6Z,9Z,12Z,15Z)/24:0/20:5(5Z,8Z,11Z,14Z,17Z)) (SMP25800); De Novo Triacylglycerol Biosynthesis TG(18:4(6Z,9Z,12Z,15Z)/24:0/22:5(7Z,10Z,13Z,16Z,19Z)) (SMP25801); De Novo Triacylglycerol Biosynthesis TG(18:4(6Z,9Z,12Z,15Z)/24:0/22:6(4Z,7Z,10Z,13Z,16Z,19Z)) (SMP25802); De Novo Triacylglycerol Biosynthesis TG(18:4(6Z,9Z,12Z,15Z)/24:1(15Z)/18:4(6Z,9Z,12Z,15Z)) (SMP25838); De Novo Triacylglycerol Biosynthesis TG(18:4(6Z,9Z,12Z,15Z)/24:1(15Z)/20:4(8Z,11Z,14Z,17Z)) (SMP25839); De Novo Triacylglycerol Biosynthesis TG(18:4(6Z,9Z,12Z,15Z)/24:1(15Z)/20:5(5Z,8Z,11Z,14Z,17Z)) (SMP25840); De Novo Triacylglycerol Biosynthesis TG(18:4(6Z,9Z,12Z,15Z)/24:1(15Z)/22:5(7Z,10Z,13Z,16Z,19Z)) (SMP25841); De Novo Triacylglycerol Biosynthesis TG(18:4(6Z,9Z,12Z,15Z)/24:1(15Z)/22:6(4Z,7Z,10Z,13Z,16Z,19Z)) (SMP25842); De Novo Triacylglycerol Biosynthesis TG(19:0/19:0/20:0) (SMP26163); De Novo Triacylglycerol Biosynthesis TG(19:0/19:0/21:0) (SMP26157); De Novo Triacylglycerol Biosynthesis TG(19:0/19:0/22:0) (SMP26183); De Novo Triacylglycerol Biosynthesis TG(19:0/19:0/a-21:0) (SMP33401); De Novo Triacylglycerol Biosynthesis TG(19:0/19:0/a-25:0) (SMP33402); De Novo Triacylglycerol Biosynthesis TG(19:0/19:0/i-21:0) (SMP33403); De Novo Triacylglycerol Biosynthesis TG(19:0/19:0/i-22:0) (SMP33404); De Novo Triacylglycerol Biosynthesis TG(19:0/19:0/i-24:0) (SMP33405); De Novo Triacylglycerol Biosynthesis TG(19:0/20:0/20:0) (SMP26295); De Novo Triacylglycerol Biosynthesis TG(19:0/20:0/21:0) (SMP26182); De Novo Triacylglycerol Biosynthesis TG(19:0/20:0/22:0) (SMP26242); De Novo Triacylglycerol Biosynthesis TG(19:0/20:0/a-21:0) (SMP33406); De Novo Triacylglycerol Biosynthesis TG(19:0/20:0/a-25:0) (SMP33407); De Novo Triacylglycerol Biosynthesis TG(19:0/20:0/i-19:0) (SMP33408); De Novo Triacylglycerol Biosynthesis TG(19:0/20:0/i-20:0) (SMP33409); De Novo Triacylglycerol Biosynthesis TG(19:0/20:0/i-21:0) (SMP33410); De Novo Triacylglycerol Biosynthesis TG(19:0/20:0/i-22:0) (SMP33411); De Novo Triacylglycerol Biosynthesis TG(19:0/20:0/i-24:0) (SMP33412); De Novo Triacylglycerol Biosynthesis TG(19:0/21:0/10:0) (SMP26283); De Novo Triacylglycerol Biosynthesis TG(19:0/21:0/12:0) (SMP26143); De Novo Triacylglycerol Biosynthesis TG(19:0/21:0/13:0) (SMP26251); De Novo Triacylglycerol Biosynthesis TG(19:0/21:0/14:0) (SMP26168); De Novo Triacylglycerol Biosynthesis TG(19:0/21:0/15:0) (SMP26178); De Novo Triacylglycerol Biosynthesis TG(19:0/21:0/16:0) (SMP26294); De Novo Triacylglycerol Biosynthesis TG(19:0/21:0/17:0) (SMP26205); De Novo Triacylglycerol Biosynthesis TG(19:0/21:0/18:0) (SMP26281); De Novo Triacylglycerol Biosynthesis TG(19:0/21:0/20:0) (SMP26219); De Novo Triacylglycerol Biosynthesis TG(19:0/21:0/21:0) (SMP26231); De Novo Triacylglycerol Biosynthesis TG(19:0/21:0/22:0) (SMP26250); De Novo Triacylglycerol Biosynthesis TG(19:0/21:0/8:0) (SMP26221); De Novo Triacylglycerol Biosynthesis TG(19:0/21:0/a-13:0) (SMP33413); De Novo Triacylglycerol Biosynthesis TG(19:0/21:0/a-15:0) (SMP33414); De Novo Triacylglycerol Biosynthesis TG(19:0/21:0/a-17:0) (SMP33415); De Novo Triacylglycerol Biosynthesis TG(19:0/21:0/a-21:0) (SMP33416); De Novo Triacylglycerol Biosynthesis TG(19:0/21:0/a-25:0) (SMP33417); De Novo Triacylglycerol Biosynthesis TG(19:0/21:0/i-12:0) (SMP33418); De Novo Triacylglycerol Biosynthesis TG(19:0/21:0/i-13:0) (SMP33419); De Novo Triacylglycerol Biosynthesis TG(19:0/21:0/i-14:0) (SMP33420); De Novo Triacylglycerol Biosynthesis TG(19:0/21:0/i-15:0) (SMP33421); De Novo Triacylglycerol Biosynthesis TG(19:0/21:0/i-16:0) (SMP33422); De Novo Triacylglycerol Biosynthesis TG(19:0/21:0/i-17:0) (SMP33423); De Novo Triacylglycerol Biosynthesis TG(19:0/21:0/i-18:0) (SMP33424); De Novo Triacylglycerol Biosynthesis TG(19:0/21:0/i-19:0) (SMP33425); De Novo Triacylglycerol Biosynthesis TG(19:0/21:0/i-20:0) (SMP33426); De Novo Triacylglycerol Biosynthesis TG(19:0/21:0/i-21:0) (SMP33427); De Novo Triacylglycerol Biosynthesis TG(19:0/21:0/i-22:0) (SMP33428); De Novo Triacylglycerol Biosynthesis TG(19:0/21:0/i-24:0) (SMP33429); De Novo Triacylglycerol Biosynthesis TG(19:0/22:0/10:0) (SMP26184); De Novo Triacylglycerol Biosynthesis TG(19:0/22:0/12:0) (SMP26161); De Novo Triacylglycerol Biosynthesis TG(19:0/22:0/13:0) (SMP26194); De Novo Triacylglycerol Biosynthesis TG(19:0/22:0/14:0) (SMP26154); De Novo Triacylglycerol Biosynthesis TG(19:0/22:0/15:0) (SMP26151); De Novo Triacylglycerol Biosynthesis TG(19:0/22:0/16:0) (SMP26217); De Novo Triacylglycerol Biosynthesis TG(19:0/22:0/17:0) (SMP26235); De Novo Triacylglycerol Biosynthesis TG(19:0/22:0/18:0) (SMP26188); De Novo Triacylglycerol Biosynthesis TG(19:0/22:0/20:0) (SMP26257); De Novo Triacylglycerol Biosynthesis TG(19:0/22:0/21:0) (SMP26298); De Novo Triacylglycerol Biosynthesis TG(19:0/22:0/22:0) (SMP26166); De Novo Triacylglycerol Biosynthesis TG(19:0/22:0/8:0) (SMP26256); De Novo Triacylglycerol Biosynthesis TG(19:0/22:0/a-13:0) (SMP33430); De Novo Triacylglycerol Biosynthesis TG(19:0/22:0/a-15:0) (SMP33431); De Novo Triacylglycerol Biosynthesis TG(19:0/22:0/a-17:0) (SMP33432); De Novo Triacylglycerol Biosynthesis TG(19:0/22:0/a-21:0) (SMP33433); De Novo Triacylglycerol Biosynthesis TG(19:0/22:0/a-25:0) (SMP33434); De Novo Triacylglycerol Biosynthesis TG(19:0/22:0/i-12:0) (SMP33435); De Novo Triacylglycerol Biosynthesis TG(19:0/22:0/i-13:0) (SMP33436); De Novo Triacylglycerol Biosynthesis TG(19:0/22:0/i-14:0) (SMP33437); De Novo Triacylglycerol Biosynthesis TG(19:0/22:0/i-15:0) (SMP33438); De Novo Triacylglycerol Biosynthesis TG(19:0/22:0/i-16:0) (SMP33439); De Novo Triacylglycerol Biosynthesis TG(19:0/22:0/i-17:0) (SMP33440); De Novo Triacylglycerol Biosynthesis TG(19:0/22:0/i-18:0) (SMP33441); De Novo Triacylglycerol Biosynthesis TG(19:0/22:0/i-19:0) (SMP33442); De Novo Triacylglycerol Biosynthesis TG(19:0/22:0/i-20:0) (SMP33443); De Novo Triacylglycerol Biosynthesis TG(19:0/22:0/i-21:0) (SMP33444); De Novo Triacylglycerol Biosynthesis TG(19:0/22:0/i-22:0) (SMP33445); De Novo Triacylglycerol Biosynthesis TG(19:0/22:0/i-24:0) (SMP33446); De Novo Triacylglycerol Biosynthesis TG(19:0/a-21:0/10:0) (SMP33447); De Novo Triacylglycerol Biosynthesis TG(19:0/a-21:0/12:0) (SMP33448); De Novo Triacylglycerol Biosynthesis TG(19:0/a-21:0/13:0) (SMP33449); De Novo Triacylglycerol Biosynthesis TG(19:0/a-21:0/14:0) (SMP33450); De Novo Triacylglycerol Biosynthesis TG(19:0/a-21:0/15:0) (SMP33451); De Novo Triacylglycerol Biosynthesis TG(19:0/a-21:0/16:0) (SMP33452); De Novo Triacylglycerol Biosynthesis TG(19:0/a-21:0/17:0) (SMP33453); De Novo Triacylglycerol Biosynthesis TG(19:0/a-21:0/18:0) (SMP33454); De Novo Triacylglycerol Biosynthesis TG(19:0/a-21:0/20:0) (SMP33455); De Novo Triacylglycerol Biosynthesis TG(19:0/a-21:0/21:0) (SMP33456); De Novo Triacylglycerol Biosynthesis TG(19:0/a-21:0/22:0) (SMP33457); De Novo Triacylglycerol Biosynthesis TG(19:0/a-21:0/8:0) (SMP33458); De Novo Triacylglycerol Biosynthesis TG(19:0/a-21:0/a-13:0) (SMP33459); De Novo Triacylglycerol Biosynthesis TG(19:0/a-21:0/a-15:0) (SMP33460); De Novo Triacylglycerol Biosynthesis TG(19:0/a-21:0/a-17:0) (SMP33461); De Novo Triacylglycerol Biosynthesis TG(19:0/a-21:0/a-21:0) (SMP33462); De Novo Triacylglycerol Biosynthesis TG(19:0/a-21:0/a-25:0) (SMP33463); De Novo Triacylglycerol Biosynthesis TG(19:0/a-21:0/i-12:0) (SMP33464); De Novo Triacylglycerol Biosynthesis TG(19:0/a-21:0/i-13:0) (SMP33465); De Novo Triacylglycerol Biosynthesis TG(19:0/a-21:0/i-14:0) (SMP33466); De Novo Triacylglycerol Biosynthesis TG(19:0/a-21:0/i-15:0) (SMP33467); De Novo Triacylglycerol Biosynthesis TG(19:0/a-21:0/i-16:0) (SMP33468); De Novo Triacylglycerol Biosynthesis TG(19:0/a-21:0/i-17:0) (SMP33469); De Novo Triacylglycerol Biosynthesis TG(19:0/a-21:0/i-18:0) (SMP33470); De Novo Triacylglycerol Biosynthesis TG(19:0/a-21:0/i-19:0) (SMP33471); De Novo Triacylglycerol Biosynthesis TG(19:0/a-21:0/i-20:0) (SMP33472); De Novo Triacylglycerol Biosynthesis TG(19:0/a-21:0/i-21:0) (SMP33473); De Novo Triacylglycerol Biosynthesis TG(19:0/a-21:0/i-22:0) (SMP33474); De Novo Triacylglycerol Biosynthesis TG(19:0/a-21:0/i-24:0) (SMP33475); De Novo Triacylglycerol Biosynthesis TG(19:0/a-25:0/10:0) (SMP33476); De Novo Triacylglycerol Biosynthesis TG(19:0/a-25:0/12:0) (SMP33477); De Novo Triacylglycerol Biosynthesis TG(19:0/a-25:0/13:0) (SMP33478); De Novo Triacylglycerol Biosynthesis TG(19:0/a-25:0/14:0) (SMP33479); De Novo Triacylglycerol Biosynthesis TG(19:0/a-25:0/15:0) (SMP33480); De Novo Triacylglycerol Biosynthesis TG(19:0/a-25:0/16:0) (SMP33481); De Novo Triacylglycerol Biosynthesis TG(19:0/a-25:0/17:0) (SMP33482); De Novo Triacylglycerol Biosynthesis TG(19:0/a-25:0/18:0) (SMP33483); De Novo Triacylglycerol Biosynthesis TG(19:0/a-25:0/20:0) (SMP33484); De Novo Triacylglycerol Biosynthesis TG(19:0/a-25:0/21:0) (SMP33485); De Novo Triacylglycerol Biosynthesis TG(19:0/a-25:0/22:0) (SMP33486); De Novo Triacylglycerol Biosynthesis TG(19:0/a-25:0/8:0) (SMP33487); De Novo Triacylglycerol Biosynthesis TG(19:0/a-25:0/a-13:0) (SMP33488); De Novo Triacylglycerol Biosynthesis TG(19:0/a-25:0/a-15:0) (SMP33489); De Novo Triacylglycerol Biosynthesis TG(19:0/a-25:0/a-17:0) (SMP33490); De Novo Triacylglycerol Biosynthesis TG(19:0/a-25:0/a-21:0) (SMP33491); De Novo Triacylglycerol Biosynthesis TG(19:0/a-25:0/a-25:0) (SMP33492); De Novo Triacylglycerol Biosynthesis TG(19:0/a-25:0/i-12:0) (SMP33493); De Novo Triacylglycerol Biosynthesis TG(19:0/a-25:0/i-13:0) (SMP33494); De Novo Triacylglycerol Biosynthesis TG(19:0/a-25:0/i-14:0) (SMP33495); De Novo Triacylglycerol Biosynthesis TG(19:0/a-25:0/i-15:0) (SMP33496); De Novo Triacylglycerol Biosynthesis TG(19:0/a-25:0/i-16:0) (SMP33497)